Lu177_PSMA (qurit/PyCNO): genome-scale metabolic model of an organism or community that the file does not name
File Output.sbml in the GitHub repository qurit/PyCNO.
Value of Hematicrit? kPSAlb_Tumor1 kPSAlb_Tumor2 kPSAlb_Tumor3 BoneVas = (XX - RedMarrowVas) OR (XX - RedMarrow) bodyWeight = ? bodyHeight = ?

The model has 410 reactions, 192 metabolites and 0 genes. Metabolites by compartment: tumor2Vas 5, tumor2Int 5, art 5, vein 5, tumor1Vas 5, tumor1Int 5, kidneyVas 5, heartVas 5, SGVas 5, boneVas 5, tumorRestVas 5, tumorRestInt 5, spleenVas 5, liverVas 5, prostateVas 5, GIVas 5, restVas 5, skinVas 5, muscleVas 5, brainVas 5, redMarrowVas 5, lungsVas 5, adiposeVas 5, tumor2Bound 2, tumor2Intern 2, tumor1Bound 2, tumor1Intern 2, kidneyInt 2, kidneyBound 2, kidneyIntern 2, heartInt 2, SGInt 2, SGBound 2, SGIntern 2, boneInt 2, tumorRestBound 2, tumorRestIntern 2, spleenInt 2, spleenBound 2, spleenIntern 2, liverInt 2, liverBound 2, liverIntern 2, prostateInt 2, prostateBound 2, prostateIntern 2, GIInt 2, GIBound 2, GIIntern 2, restInt 2, skinInt 2, muscleInt 2, brainInt 2, redMarrowInt 2, lungsInt 2, adiposeInt 2, kidneyIntera 2, tumor2 1, tumor1 1, kidney 1, SG 1, tumorRest 1, spleen 1, liver 1, prostate 1, GI 1.
The model file names no subsystems; reactions are grouped by the subsystem or pathway that their identifiers have in BiGG, VMH, KEGG or MetaCyc, so a group may be only a fragment of its pathway.

Subsystems (reactions, genes):
- Transport: 265, 0
- Reactions with no subsystem: 125, 0
- Exchange and demand reactions: 20, 0